Nitrogen cycle - Microbacterium oxydans
KEGG pathway moy01310
Organism: Microbacterium oxydans (Prokaryotes > Bacteria > Actinomycetota > Microbacterium)
Projected from a reference pathway through KEGG orthologs, so not all of it need apply to this organism.
Class: Pathway map

[Reactions]
* Nitrite => Ammonia. Ammonia + 3 NAD+ + 2 H2O <=> Nitrite + 3 NADH + 3 H+ (R00787, EC 1.7.1.15). Catalysed by nitrite reductase (NADH) large subunit: nasD (CVS54_01840).
